One subsystem of Eucalyptus_grandis_SEED_model (dengxiao01/model_contorl), a genome-scale metabolic model of Eucalyptus grandis: 4 reactions and 5 genes.
The model file names no subsystems; reactions are grouped by the subsystem or pathway that their identifiers have in BiGG, VMH, KEGG or MetaCyc, so a group may be only a fragment of its pathway.

- CO2 + BCAA-dehydrogenase-2MP-DH-lipoyl -> H+ + 3-Methyl-2-oxobutanoate + BCAA-dehydrogenase-lipoyl in the stroma_0. 2-keto-isovalerate dehydrogenase (lipoamide) (EC 1.2.4.4), encoded by Eucgr.I00194.1 or Eucgr.F02765.1.
- CO2 + BCAA-dehydrogenase-2MP-DH-lipoyl -> H+ + 3-Methyl-2-oxobutanoate + BCAA-dehydrogenase-lipoyl in the mitochondria_0. 2-keto-isovalerate dehydrogenase (lipoamide) (EC 1.2.4.4), encoded by (Eucgr.I00194.1 or Eucgr.F02765.1) or Eucgr.J01753.1.
- NAD + BCAA-dehydrogenase-DH-lipoyl <-> NADH + H+ + BCAA-dehydrogenase-lipoyl in the mitochondria_0. RXN-7719 (EC 1.8.1.4), encoded by Eucgr.H04086.1.
- CoA + BCAA-dehydrogenase-2MP-DH-lipoyl -> Isobutyryl-CoA + BCAA-dehydrogenase-DH-lipoyl in the mitochondria_0. dihydrolipoyl transacylase m0 (EC 2.3.1.168), encoded by Eucgr.H03953.1.

Genes: Eucgr.I00194.1, Eucgr.F02765.1, Eucgr.J01753.1, Eucgr.H03953.1, Eucgr.H04086.1

Subsystem: 2-oxoisovalerate decarboxylation to isobutanoyl-CoA